A KEGG organism pathway
Organism: Pseudomonas sp. W03 (Prokaryotes > Bacteria > other Gammaproteobacteria > Pseudomonas)
Derived from the reference map by orthology, which does not show that the pathway is active here.

Reactions:
L-Tyrosine => L-Tyrosyl-tRNA(Tyr). ATP + L-Tyrosine + tRNA(Tyr) <=> AMP + Diphosphate + L-Tyrosyl-tRNA(Tyr) (R02918, EC 6.1.1.1). Catalysed by tyrosyl-tRNA synthetase: tyrS (SD196_02895).
L-Alanine => L-Alanyl-tRNA. ATP + L-Alanine + tRNA(Ala) <=> AMP + Diphosphate + L-Alanyl-tRNA (R03038, EC 6.1.1.7). Catalysed by alanyl-tRNA synthetase: alaS (SD196_08615).
L-Arginine => L-Arginyl-tRNA(Arg). ATP + L-Arginine + tRNA(Arg) <=> AMP + Diphosphate + L-Arginyl-tRNA(Arg) (R03646, EC 6.1.1.19). Catalysed by arginyl-tRNA synthetase: argS (SD196_02170).
L-Asparaginyl-tRNA(Asn) => L-Aspartyl-tRNA(Asn). L-Asparaginyl-tRNA(Asn) + L-Glutamate + Orthophosphate + ADP <=> L-Aspartyl-tRNA(Asn) + L-Glutamine + ATP + H2O (R04212, EC 6.3.5.6). Catalysed by aspartyl-tRNA(Asn)/glutamyl-tRNA(Gln) amidotransferase subunit A: gatA (SD196_05100); aspartyl-tRNA(Asn)/glutamyl-tRNA(Gln) amidotransferase subunit B: gatB (SD196_05095); aspartyl-tRNA(Asn)/glutamyl-tRNA(Gln) amidotransferase subunit C: gatC (SD196_05105).
L-Cysteine => L-Cysteinyl-tRNA(Cys). ATP + L-Cysteine + tRNA(Cys) <=> AMP + Diphosphate + L-Cysteinyl-tRNA(Cys) (R03650, EC 6.1.1.16). Catalysed by cysteinyl-tRNA synthetase: cysS (SD196_10880).
L-Glutamine => Glutaminyl-tRNA. ATP + L-Glutamine + tRNA(Gln) <=> AMP + Diphosphate + Glutaminyl-tRNA (R03652, EC 6.1.1.18). Catalysed by glutaminyl-tRNA synthetase: SD196_10875.
Glutaminyl-tRNA => L-Glutamyl-tRNA(Gln). Glutaminyl-tRNA + L-Glutamate + Orthophosphate + ADP <=> L-Glutamyl-tRNA(Gln) + L-Glutamine + ATP + H2O (R03905, EC 6.3.5.7). Catalysed by aspartyl-tRNA(Asn)/glutamyl-tRNA(Gln) amidotransferase subunit A: gatA; aspartyl-tRNA(Asn)/glutamyl-tRNA(Gln) amidotransferase subunit B: gatB; aspartyl-tRNA(Asn)/glutamyl-tRNA(Gln) amidotransferase subunit C: gatC.
Glycine => Glycyl-tRNA(Gly). ATP + Glycine + tRNA(Gly) <=> AMP + Diphosphate + Glycyl-tRNA(Gly) (R03654, EC 6.1.1.14). Catalysed by glycyl-tRNA synthetase alpha chain: glyQ (SD196_00040); glycyl-tRNA synthetase beta chain: glyS (SD196_00035).
L-Histidine => L-Histidyl-tRNA(His). ATP + L-Histidine + tRNA(His) <=> AMP + Diphosphate + L-Histidyl-tRNA(His) (R03655, EC 6.1.1.21). Catalysed by histidyl-tRNA synthetase: hisS (SD196_21245).
L-Isoleucine => L-Isoleucyl-tRNA(Ile). ATP + L-Isoleucine + tRNA(Ile) <=> AMP + Diphosphate + L-Isoleucyl-tRNA(Ile) (R03656, EC 6.1.1.5). Catalysed by isoleucyl-tRNA synthetase: ileS (SD196_04480).
L-Leucine => L-Leucyl-tRNA. ATP + L-Leucine + tRNA(Leu) <=> AMP + Diphosphate + L-Leucyl-tRNA (R03657, EC 6.1.1.4). Catalysed by leucyl-tRNA synthetase: leuS (SD196_03610).
L-Lysine => L-Lysyl-tRNA. ATP + L-Lysine + tRNA(Lys) <=> AMP + Diphosphate + L-Lysyl-tRNA (R03658, EC 6.1.1.6). Catalysed by lysyl-tRNA synthetase, class II: lysS (SD196_20790).
L-Methionine => L-Methionyl-tRNA. ATP + L-Methionine + tRNA(Met) <=> AMP + Diphosphate + L-Methionyl-tRNA (R03659, EC 6.1.1.10). Catalysed by methionyl-tRNA synthetase: metG (SD196_06940).
L-Methionyl-tRNA + 10-Formyltetrahydrofolate <=> Tetrahydrofolate + N-Formylmethionyl-tRNA (R03940, EC 2.1.2.9). Catalysed by methionyl-tRNA formyltransferase: fmt (SD196_00140).
L-Phenylalanine => L-Phenylalanyl-tRNA(Phe). ATP + L-Phenylalanine + tRNA(Phe) <=> AMP + Diphosphate + L-Phenylalanyl-tRNA(Phe) (R03660, EC 6.1.1.20). Catalysed by phenylalanyl-tRNA synthetase alpha chain: pheS (SD196_09915); phenylalanyl-tRNA synthetase beta chain: pheT (SD196_09920).
L-Proline => L-Prolyl-tRNA(Pro). ATP + L-Proline + tRNA(Pro) <=> AMP + Diphosphate + L-Prolyl-tRNA(Pro) (R03661, EC 6.1.1.15). Catalysed by prolyl-tRNA synthetase: SD196_07740.
L-Serine => L-Seryl-tRNA(Ser). ATP + L-Serine + tRNA(Ser) <=> AMP + Diphosphate + L-Seryl-tRNA(Ser) (R03662, EC 6.1.1.11). Catalysed by seryl-tRNA synthetase: serS (SD196_16275).
L-Threonine => L-Threonyl-tRNA(Thr). ATP + L-Threonine + tRNA(Thr) <=> AMP + Diphosphate + L-Threonyl-tRNA(Thr) (R03663, EC 6.1.1.3). Catalysed by threonyl-tRNA synthetase: thrS (SD196_09895).
L-Tryptophan => L-Tryptophanyl-tRNA(Trp). ATP + L-Tryptophan + tRNA(Trp) <=> AMP + Diphosphate + L-Tryptophanyl-tRNA(Trp) (R03664, EC 6.1.1.2). Catalysed by tryptophanyl-tRNA synthetase: SD196_05295, SD196_19580.
L-Valine => L-Valyl-tRNA(Val). ATP + L-Valine + tRNA(Val) <=> AMP + Diphosphate + L-Valyl-tRNA(Val) (R03665, EC 6.1.1.9). Catalysed by valyl-tRNA synthetase: SD196_21430.
L-Aspartate => L-Aspartyl-tRNA(Asp). tRNA(Asp) + L-Aspartate + ATP <=> L-Aspartyl-tRNA(Asp) + Diphosphate + AMP (R05577, EC 6.1.1.12). Catalysed by aspartyl-tRNA synthetase: aspS (SD196_07785).
L-Glutamate => L-Glutamyl-tRNA(Glu). tRNA(Glu) + L-Glutamate + ATP <=> L-Glutamyl-tRNA(Glu) + Diphosphate + AMP (R05578, EC 6.1.1.17). Catalysed by glutamyl-tRNA synthetase: gltX (SD196_19375).
L-Serine => L-Seryl-tRNA(Sec). ATP + L-Serine + tRNA(Sec) <=> AMP + Diphosphate + L-Seryl-tRNA(Sec) (R08218, EC 6.1.1.11). Catalysed by seryl-tRNA synthetase: serS.
L-Seryl-tRNA(Sec) => L-Selenocysteinyl-tRNA(Sec). L-Seryl-tRNA(Sec) + Selenophosphoric acid <=> L-Selenocysteinyl-tRNA(Sec) + Orthophosphate (R08219, EC 2.9.1.1). Catalysed by L-seryl-tRNA(Ser) seleniumtransferase: selA (SD196_23840).

Other genes on the map:
SD196_02910: tRNA-Ala [K14218]
SD196_07495: tRNA-Ala [K14218]
SD196_09955: tRNA-Ala [K14218]
SD196_13715: tRNA-Ala [K14218]
SD196_19360: tRNA-Ala [K14218]
SD196_19370: tRNA-Ala [K14218]
SD196_23010: tRNA-Ala [K14218]
SD196_26665: tRNA-Ala [K14218]
SD196_01290: tRNA-Arg [K14219]
SD196_08635: tRNA-Arg [K14219]
SD196_08640: tRNA-Arg [K14219]
SD196_08670: tRNA-Arg [K14219]
SD196_10890: tRNA-Arg [K14219]
SD196_04585: tRNA-Asn [K14220]
SD196_19405: tRNA-Asn [K14220]
SD196_08030: tRNA-Asp [K14221]
SD196_19190: tRNA-Asp [K14221]
SD196_19195: tRNA-Asp [K14221]
SD196_11375: tRNA-Cys [K14222]
SD196_22760: tRNA-Gln [K14223]
SD196_22765: tRNA-Gln [K14223]
SD196_18090: tRNA-Glu [K14224]
SD196_19355: tRNA-Glu [K14224]
SD196_19365: tRNA-Glu [K14224]
SD196_02945: tRNA-Gly [K14225]
SD196_06225: tRNA-Gly [K14225]
SD196_11370: tRNA-Gly [K14225]
SD196_18080: tRNA-Gly [K14225]
SD196_18085: tRNA-Gly [K14225]
SD196_10895: tRNA-His [K14226]
SD196_02905: tRNA-Ile [K14227]
SD196_09950: tRNA-Ile [K14227]
SD196_13710: tRNA-Ile [K14227]
SD196_23015: tRNA-Ile [K14227]
SD196_26670: tRNA-Ile [K14227]
SD196_10900: tRNA-Leu [K14228]
SD196_11380: tRNA-Leu [K14228]
SD196_21360: tRNA-Leu [K14228]
SD196_23275: tRNA-Leu [K14228]
SD196_24360: tRNA-Leu [K14228]
SD196_24365: tRNA-Leu [K14228]
SD196_04595: tRNA-Lys [K14229]
SD196_07855: tRNA-Lys [K14229]
SD196_02520: tRNA-Ile [K14230]
SD196_20255: tRNA-Met [K14230]
SD196_20260: tRNA-Met [K14230]
SD196_22790: tRNA-Met [K14230]
SD196_23270: tRNA-Met [K14230]
SD196_25355: tRNA-Phe [K14231]
SD196_04590: tRNA-Pro [K14232]
SD196_09935: tRNA-Pro [K14232]
SD196_18895: tRNA-Pro [K14232]
SD196_07910: tRNA-Ser [K14233]
SD196_08630: tRNA-Ser [K14233]
SD196_16230: tRNA-Ser [K14233]
SD196_18240: tRNA-Ser [K14233]
SD196_02950: tRNA-Thr [K14234]
SD196_04755: tRNA-Thr [K14234]
SD196_25410: tRNA-Thr [K14234]
SD196_02960: tRNA-Trp [K14235]
SD196_02940: tRNA-Tyr [K14236]
SD196_08025: tRNA-Val [K14237]
SD196_09870: tRNA-Val [K14237]
SD196_19200: tRNA-Val [K14237]
SD196_23830: tRNA-Sec [K14238]

The pathway described above: Aminoacyl-tRNA biosynthesis - Pseudomonas sp. W03
KEGG pathway pswo00970
Class: Genetic Information Processing > Translation
